One carbon pool by folate in Saccharomyces cerevisiae S288C
Subsystem of Model Exported from COBRA Toolbox (hongzhonglu/yeast_GEM_multi_omics_analysis), a genome-scale metabolic model of Saccharomyces cerevisiae S288C. It holds 11 reactions and 6 genes.

- 5,10-methylenetetrahydrofolate + H+ + NADPH -> 5-methyltetrahydrofolate + NADP(+) in the cytoplasm. 5,10-methylenetetrahydrofolate reductase (NADPH), encoded by MET13 [YGL125W] or MET12 [YPL023C]. model.S(601,63) curated (PR #222)
- 5,10-methylenetetrahydrofolate + NADP(+) <-> 5,10-methenyl-THF + NADPH in the cytoplasm. methylenetetrahydrofolate dehydrogenase (NADP), encoded by ADE3 [YGR204W].
- 5,10-methenyl-THF + H2O <-> 10-formyl-THF + H+ in the cytoplasm. methenyltetrahydrofolate cyclohydrolase, encoded by ADE3 [YGR204W].
- ATP + formate + THF <-> 10-formyl-THF + ADP + phosphate in the cytoplasm. formate-tetrahydrofolate ligase, encoded by ADE3 [YGR204W].
- 5-formyltetrahydrofolic acid + ATP -> 5,10-methenyl-THF + ADP + phosphate in the cytoplasm. 5-formethyltetrahydrofolate cyclo-ligase, encoded by FAU1 [YER183C].
- ATP + formate + THF <-> 10-formyl-THF + ADP + phosphate in the cytoplasm. formate-tetrahydrofolate ligase, encoded by MIS1 [YBR084W].
- 5,10-methenyl-THF + H2O <-> 10-formyl-THF + H+ in the cytoplasm. methenyltetrahydrifikate cyclohydrolase, encoded by MIS1 [YBR084W].
- 5,10-methylenetetrahydrofolate + NAD -> 5,10-methenyl-THF + NADH in the cytoplasm. methylenetetrahydrofolate dehydrogenase (NAD), encoded by MTD1 [YKR080W].
- 5,10-methylenetetrahydrofolate + NADP(+) <-> 5,10-methenyl-THF + NADPH in the cytoplasm. methylenetetrahydrofolate dehydrogenase (NADP), encoded by MIS1 [YBR084W].
- 5-formyltetrahydrofolic acid + ATP -> 5,10-methenyl-THF + ADP + phosphate in the cytoplasm. 5-formethyltetrahydrofolate cyclo-ligase, encoded by FAU1 [YER183C].
- 5-formyltetrahydrofolic acid + ATP + H2O -> 10-formyl-THF + ADP + H+ + phosphate in the cytoplasm. 5-formyltetrahydrofolate:10-formyltetrahydrofolate isomerase, encoded by FAU1 [YER183C].